AGORA 1.03 Bacillus thermoamylovorans: Thiamine metabolism
Organism: Bacillus thermoamylovorans
8 reactions and 13 genes.

reaction | equation | compartment | EC | gene rule | PMID
thiazole phosphate synthesis | ATP + L-cysteine + 1-deoxy-D-xylulose 5-phosphate + L-tyrosine => 4-Hydroxy-benzyl alcohol + 4-Methyl-5-(2-phosphoethyl)-thiazole + L-alanine + AMP + CO2 + H2O + H+ + Diphosphate | cytosol | - | g.239847.CDS.382 and (g.239847.CDS.3537 or g.239847.CDS.2220 or g.239847.CDS.2278) and unknown genes | -
thiamine-phosphate diphosphorylase | 2-Methyl-4-amino-5-hydroxymethylpyrimidine diphosphate + 4-Methyl-5-(2-phosphoethyl)-thiazole + H+ => Diphosphate + Thiamin monophosphate | cytosol | 2.5.1.3 | g.239847.CDS.349 | -
thiamine-phosphate kinase | ATP + Thiamin monophosphate => ADP + Thiamine diphosphate | cytosol | 2.7.4.16 | g.239847.CDS.274 | -
Thiamin Pyrophosphokinase (Ec 2.7.6.2) | ATP + Thiamin => AMP + H+ + Thiamine diphosphate | cytosol | 2.7.6.2 | g.239847.CDS.1920 | -
thiaminase | H2O + Thiamin => 4-Amino-5-hydroxymethyl-2-methylpyrimidine + 4-Methyl-5-(2-hydroxyethyl)-thiazole + H+ | cytosol | 3.5.99.2 | g.239847.CDS.945 or (g.239847.CDS.3161 or g.239847.CDS.287) | -
hydroxymethylpyrimidine kinase (ATP) | 4-Amino-5-hydroxymethyl-2-methylpyrimidine + ATP => 4-Amino-2-methyl-5-phosphomethylpyrimidine + ADP + H+ | cytosol | 2.7.1.49 | g.239847.CDS.882 or g.239847.CDS.1902 | -
phosphomethylpyrimidine kinase | 4-Amino-2-methyl-5-phosphomethylpyrimidine + ATP => 2-Methyl-4-amino-5-hydroxymethylpyrimidine diphosphate + ADP | cytosol | 2.7.4.7 | g.239847.CDS.1902 or g.239847.CDS.882 | -
hydroxyethylthiazole kinase | 4-Methyl-5-(2-hydroxyethyl)-thiazole + ATP => 4-Methyl-5-(2-phosphoethyl)-thiazole + ADP + H+ | cytosol | 2.7.1.50 | g.239847.CDS.747 | -

Genes: g.239847.CDS.747, g.239847.CDS.882, g.239847.CDS.1902, g.239847.CDS.382, g.239847.CDS.3537, g.239847.CDS.2220, g.239847.CDS.2278, g.239847.CDS.1920, g.239847.CDS.945, g.239847.CDS.3161, g.239847.CDS.287, g.239847.CDS.274, g.239847.CDS.349